# De Novo Triacylglycerol Biosynthesis TG(i-15:0/i-17:0/20:4(8Z,11Z,14Z,17Z)) (SMP0085644, PW086663)

Organism: Caenorhabditis elegans
Category: Metabolite Pathway / Metabolic

## Description
A triglyceride (TG, triacylglycerol, TAG, or triacylglyceride) is an ester derived from glycerol and three fatty acids. Triglycerides are the main constituents of body fat in humans and other animals, as well as vegetable fat (Wikipedia). De novo biosynthesis of triglycerides is also known as the phosphatidic acid pathway. All membrane-localized enzymes are coloured dark green in the image. First, dihydroxyacetone phosphate (or glycerone phosphate) from glycolysis is used by the cytoplasmic enzyme glycerol-3-phosphate dehydrogenase [NAD(+)] to synthesize sn-glycerol 3-phosphate. Second, the mitochondrial outer membrane enzyme glycerol-3-phosphate acyltransferase esterifies an acyl-group to the sn-1 position of sn-glycerol 3-phosphate to form 1-acyl-sn-glycerol 3-phosphate (lysophosphatidic acid or LPA). The next three steps are localized to the endoplasmic reticulum membrane. The enzyme 1-acyl-sn-glycerol-3-phosphate acyltransferase converts LPA into phosphatidic acid (1,2-diacyl-sn-glycerol 3-phosphate) by esterifying an acyl-group to the sn-2 position of the glycerol backbone. Next, phosphatidate phosphatase catalyzes the conversion of phosphatidic acid into diacylglycerol. Last, the enzyme diacylglycerol O-acyltransferase synthesizes triacylglycerol from diacylglycerol and a fatty acyl-CoA.

## Proteins
Probable glycerol-3-phosphate dehydrogenase 2 (gpdh-2, P34517); O-acyltransferase (mboa-2, Q9NCE1); LiPIN (Mammalian lipodystrophy associated) homolog (lpin-1, Q9XXT5); Putative 1-acyl-sn-glycerol-3-phosphate acyltransferase acl-1 (acl-1, Q93841); Probable glycerol-3-phosphate acyltransferase, mitochondrial (acl-6, Q22949)

## Metabolites
Coenzyme A; DG(i-15:0/i-17:0/0:0); Dihydroxyacetone phosphate; Eicosatetraenoyl-CoA; Glycerol 3-phosphate; Hydrogen Ion; Isoheptadecanoyl-CoA; Isopentadecanoyl-CoA; LPA(i-15:0/0:0); NAD; NADH; PA(i-15:0/i-17:0); Phosphate; TG(i-15:0/i-17:0/20:4(8Z,11Z,14Z,17Z)); Water

## Steps
1. NADH + Dihydroxyacetone phosphate + Hydrogen Ion => NAD + Glycerol 3-phosphate; enzyme: Glycerol-3-phosphate dehydrogenase [NAD(+)], cytoplasmic (gpdh-2)
2. Isopentadecanoyl-CoA + Glycerol 3-phosphate => Coenzyme A + LPA(i-15:0/0:0); enzyme: Probable glycerol-3-phosphate acyltransferase, mitochondrial (acl-6)
3. Transport: LPA(i-15:0/0:0) [Mitochondrial Outer Membrane] => LPA(i-15:0/0:0) [Endoplasmic Reticulum Membrane]
4. LPA(i-15:0/0:0) + Isoheptadecanoyl-CoA => Coenzyme A + PA(i-15:0/i-17:0); enzyme: Putative 1-acyl-sn-glycerol-3-phosphate acyltransferase acl-1 (acl-1)
5. PA(i-15:0/i-17:0) + Water => Phosphate + DG(i-15:0/i-17:0/0:0); enzyme: LiPIN (Mammalian lipodystrophy associated) homolog (lpin-1)
6. Eicosatetraenoyl-CoA + DG(i-15:0/i-17:0/0:0) => Coenzyme A + TG(i-15:0/i-17:0/20:4(8Z,11Z,14Z,17Z)); enzyme: O-acyltransferase (mboa-2)

## Linked pathways
Glycolysis via Dihydroxyacetone phosphate

## References
PMID 8944226, PMID 28978773, PMID 26121959, PMID 7906398, PMID 9851916, PMID 11171173